Lactobacillus paracasei subsp. paracasei DSM 5622 (Tjmoutinho/Lactobacillus): Porphyrin and chlorophyll metabolism
Organism: Lacticaseibacillus paracasei subsp. paracasei ATCC 25302 = DSM 5622 = JCM 8130
14 reactions and 3 genes.
The model file names no subsystems; reactions are grouped by the subsystem or pathway that their identifiers have in BiGG, VMH, KEGG or MetaCyc, so a group may be only a fragment of its pathway.

1. L-Glutamate:tRNA(Glu) ligase (AMP-forming) (rxn06937_c), EC 6.1.1.17, 6.1.1.24
   ATP + L-Glutamate + tRNA-Glu -> PPi + AMP + H+ + L-Glutamyl-tRNA-Glu  (cytosol)
   Genes: 1423829_._3_._peg_._2214

2. Coproporphyrinogen:oxygen oxidoreductase(decarboxylating) (rxn02303_c), EC 1.3.3.3
   O2 + 2 H+ + CoproporphyrinogenIII <-> 2 H2O + 2 CO2 + ProtoporphyrinogenIX  (cytosol)
   Genes: 1423829_._3_._peg_._263

3. protoheme ferro-lyase (protoporphyrin-forming) (rxn00224_c), EC 4.99.1.1
   Protoporphyrin + Fe2+ <-> Heme + 2 H+  (cytosol)
   Genes: 1423829_._3_._peg_._725

4. Nicotinate-nucleotide:dimethylbenzimidazole phospho-D-ribosyltransferase (rxn02897_c), EC 2.4.2.21
   Nicotinate ribonucleotide + Dimethylbenzimidazole -> H+ + Niacin + alpha-Ribazole 5'-phosphate  (cytosol)

5. alpha-ribazole 5-phosphate phosphatase (rxn03150_c), EC 3.1.3.73
   H2O + alpha-Ribazole 5'-phosphate -> Phosphate + alpha-Ribazole  (cytosol)

6. Adenosylcobalamin 5'-phosphate synthase (rxn03538_c), EC 2.7.8.26
   alpha-Ribazole + Adenosylcobinamide-GDP -> H+ + GMP + Calomide  (cytosol)

7. Protoporphyrinogen-IX:oxygen oxidoreductase (rxn02304_c), EC 1.3.3.4
   6 H2O + 2 Protoporphyrin -> 3 O2 + 2 ProtoporphyrinogenIX  (cytosol)

8. ATP:cobinamide Cobeta-adenosyltransferase (rxn05029_c), EC 2.5.1.17
   ATP + H+ + Cobinamide -> Triphosphate + Adenosyl cobinamide  (cytosol)

9. rxn04413 (rxn04413_c), EC 2.7.1.156
   GTP + Adenosyl cobinamide -> GDP + H+ + Adenosyl cobinamide phosphate  (cytosol)

10. Adenosyl cobinamide phosphate guanyltransferase (rxn03537_c), EC 2.7.7.62
   GTP + Adenosyl cobinamide phosphate -> PPi + H+ + Adenosylcobinamide-GDP  (cytosol)

11. Uroporphyrinogen-III carboxy-lyase (rxn02288_c), EC 4.1.1.37
   4 CO2 + CoproporphyrinogenIII -> 4 H+ + UroporphyrinogenIII  (cytosol)

12. S-Adenosyl-L-methionine:uroporphyrin-III C-methyltransferase (rxn02287_c), EC 2.1.1.107
   2 S-Adenosyl-L-methionine + UroporphyrinogenIII -> 2 S-Adenosyl-homocysteine + H+ + Precorrin 2  (cytosol)

13. S-Adenosyl-L-methionine:uroporphyrin-III C-methyltransferase (rxn02774_c), EC 1.3.1.76
   NAD + Precorrin 2 -> NADH + 2 H+ + Sirohydrochlorin  (cytosol)

14. S-Adenosyl-L-methionine:uroporphyrin-III C-methyltransferase (rxn02056_c), EC 4.99.1.4
   Sirohydrochlorin + Fe2+ -> 2 H+ + Siroheme  (cytosol)

Genes: 1423829_._3_._peg_._2214, 1423829_._3_._peg_._263, 1423829_._3_._peg_._725